A KEGG organism pathway
Organism: Lysobacter enzymogenes C3 (Prokaryotes > Bacteria > other Gammaproteobacteria > Lysobacter) (part 2 of 2)
Derived from the reference map by orthology, which does not show that the pathway is active here.

## Reaction sequence 13 (genes listed for only part of it)
Step 6: Glutaryl-[acp] methyl ester => 3-Ketopimeloyl-[acp] methyl ester. Glutaryl-[acp] methyl ester + Malonyl-[acyl-carrier protein] <=> 3-Ketopimeloyl-[acp] methyl ester + CO2 + Acyl-carrier protein (R10119, EC 2.3.1.179, 2.3.1.41). Catalysed by 3-oxoacyl-[acyl-carrier-protein] synthase I: GLE_3334, GLE_4967; 3-oxoacyl-[acyl-carrier-protein] synthase II: fabF.
Step 7: 3-Ketopimeloyl-[acp] methyl ester => 3-Hydroxypimeloyl-[acp] methyl ester. 3-Ketopimeloyl-[acp] methyl ester + NADPH + H+ <=> 3-Hydroxypimeloyl-[acp] methyl ester + NADP+ (R10120, EC 1.1.1.100). Catalysed by 3-oxoacyl-[acyl-carrier protein] reductase: fabG, GLE_2191, GLE_2660, GLE_4521, GLE_4971, GLE_5051.
Step 8: 3-Hydroxypimeloyl-[acp] methyl ester => Enoylpimeloyl-[acp] methyl ester. 3-Hydroxypimeloyl-[acp] methyl ester <=> Enoylpimeloyl-[acp] methyl ester + H2O (R10121, EC 4.2.1.59). Catalysed by 3-hydroxyacyl-[acyl-carrier-protein] dehydratase: fabZ, GLE_4976.
Step 9: Enoylpimeloyl-[acp] methyl ester => Pimeloyl-[acyl-carrier protein] methyl ester. Reaction R10122. No gene is listed for this step.
Step 10: Pimeloyl-[acyl-carrier protein] methyl ester => Pimeloyl-[acyl-carrier protein]. Pimeloyl-[acyl-carrier protein] methyl ester + H2O <=> Pimeloyl-[acyl-carrier protein] + Methanol (R09725, EC 3.1.1.85). Catalysed by pimeloyl-[acyl-carrier protein] methyl ester esterase: bioH (GLE_0063), GLE_1133.

## Reaction sequence 14 (genes listed for only part of it)
Step 1: Chorismate <=> 4-Hydroxybenzoate. 4-Hydroxybenzoate + Pyruvate <=> Chorismate (R01302, EC 4.1.3.40). Catalysed by chorismate lyase / 3-hydroxybenzoate synthase: GLE_4979.
Step 2: 4-Hydroxybenzoate + all-trans-Polyprenyl diphosphate => 4-Hydroxy-3-polyprenylbenzoate. all-trans-Polyprenyl diphosphate + 4-Hydroxybenzoate <=> 4-Hydroxy-3-polyprenylbenzoate + Diphosphate (R05000, EC 2.5.1.39). Catalysed by 4-hydroxybenzoate polyprenyltransferase: ubiA (GLE_0054).
Step 3: 4-Hydroxy-3-polyprenylbenzoate => 2-Polyprenylphenol. Reaction R04985. No gene is listed for this step.
Step 4: 2-Polyprenylphenol => 2-Polyprenyl-6-hydroxyphenol. Reaction R08768. No gene is listed for this step.
Step 5: 2-Polyprenyl-6-hydroxyphenol => 2-Polyprenyl-6-methoxyphenol. 2-Polyprenyl-6-hydroxyphenol + S-Adenosyl-L-methionine <=> 2-Polyprenyl-6-methoxyphenol + S-Adenosyl-L-homocysteine (R08769, EC 2.1.1.222). Catalysed by 2-polyprenyl-6-hydroxyphenyl methylase / 3-demethylubiquinone-9 3-methyltransferase: ubiG (GLE_1817).
Step 6: 2-Polyprenyl-6-methoxyphenol => 2-Methoxy-6-all-trans-polyprenyl-1,4-benzoquinol. 2-Polyprenyl-6-methoxyphenol + Oxygen <=> 2-Methoxy-6-all-trans-polyprenyl-1,4-benzoquinol + H2O (R12658, EC 1.14.13.-). Catalysed by 2-octaprenyl-6-methoxyphenol hydroxylase: ubiH (GLE_3904).
Step 7: 2-Methoxy-6-all-trans-polyprenyl-1,4-benzoquinol => 5-Methoxy-2-methyl-3-(all-trans-polyprenyl)benzene-1,4-diol. S-Adenosyl-L-methionine + 2-Methoxy-6-all-trans-polyprenyl-1,4-benzoquinol <=> S-Adenosyl-L-homocysteine + 5-Methoxy-2-methyl-3-(all-trans-polyprenyl)benzene-1,4-diol (R09737, EC 2.1.1.201). Catalysed by demethylmenaquinone methyltransferase / 2-methoxy-6-polyprenyl-1,4-benzoquinol methylase: ubiE (GLE_4522).
Step 8: 5-Methoxy-2-methyl-3-(all-trans-polyprenyl)benzene-1,4-diol => 3-Demethylubiquinol. 5-Methoxy-2-methyl-3-(all-trans-polyprenyl)benzene-1,4-diol + Reduced acceptor + Oxygen <=> 3-Demethylubiquinol + Acceptor + H2O (R12067, EC 1.14.99.60). Catalysed by 3-demethoxyubiquinol 3-hydroxylase: ubiF (GLE_3903); 3-demethoxyubiquinol 3-hydroxylase: GLE_1919, GLE_4263.
Step 9: 3-Demethylubiquinol => Ubiquinol. S-Adenosyl-L-methionine + 3-Demethylubiquinol <=> S-Adenosyl-L-homocysteine + Ubiquinol (R12657, EC 2.1.1.64). Catalysed by 2-polyprenyl-6-hydroxyphenyl methylase / 3-demethylubiquinone-9 3-methyltransferase: ubiG.

## Reaction sequence 15 (genes listed for only part of it)
Step 1: L-Tryptophan => L-Formylkynurenine. L-Tryptophan + Oxygen <=> L-Formylkynurenine (R00678, EC 1.13.11.11). Catalysed by tryptophan 2,3-dioxygenase: kynA (GLE_4310).
Step 2: L-Formylkynurenine => L-Kynurenine. Reaction R01959. No gene is listed for this step.
Step 3: L-Kynurenine => 3-Hydroxy-L-kynurenine. L-Kynurenine + Oxygen + NADPH + H+ <=> 3-Hydroxy-L-kynurenine + NADP+ + H2O (R01960, EC 1.14.13.9). Catalysed by kynurenine 3-monooxygenase: kmo (GLE_0549), kmo (GLE_2679).
Step 4: 3-Hydroxy-L-kynurenine => 3-Hydroxyanthranilate. 3-Hydroxy-L-kynurenine + H2O <=> 3-Hydroxyanthranilate + L-Alanine (R02668, EC 3.7.1.3). Catalysed by kynureninase: kynU (GLE_2678).
Step 5: 3-Hydroxyanthranilate => 2-Amino-3-carboxymuconate semialdehyde. 3-Hydroxyanthranilate + Oxygen <=> 2-Amino-3-carboxymuconate semialdehyde (R02665, EC 1.13.11.6). Catalysed by 3-hydroxyanthranilate 3,4-dioxygenase: nbaC (GLE_2675).
Step 6: 2-Amino-3-carboxymuconate semialdehyde => Quinolinate. Quinolinate + H2O <=> 2-Amino-3-carboxymuconate semialdehyde (R04293). Non-enzymatic.
Step 7: Quinolinate => Nicotinate D-ribonucleotide. Nicotinate D-ribonucleotide + Diphosphate + CO2 <=> Quinolinate + 5-Phospho-alpha-D-ribose 1-diphosphate (R03348, EC 2.4.2.19). Catalysed by nicotinate-nucleotide pyrophosphorylase (carboxylating): nadC (GLE_3594).
Step 8: Nicotinate D-ribonucleotide => Deamino-NAD+. ATP + Nicotinate D-ribonucleotide <=> Diphosphate + Deamino-NAD+ (R03005, EC 2.7.7.18). Catalysed by nicotinate-nucleotide adenylyltransferase: nadD (GLE_3434).
Step 9: Deamino-NAD+ => NAD+. ATP + Deamino-NAD+ + L-Glutamine + H2O <=> AMP + Diphosphate + NAD+ + L-Glutamate (R00257, EC 6.3.5.1). Catalysed by NAD+ synthase (glutamine-hydrolysing): nadE (GLE_4106).

## Reaction sequence 16
Step 1: L-Glutamine => Carbamoyl phosphate. 2 ATP + L-Glutamine + HCO3- + H2O <=> 2 ADP + Orthophosphate + L-Glutamate + Carbamoyl phosphate (R00575, EC 6.3.5.5). Catalysed by carbamoyl-phosphate synthase large subunit: carB (GLE_2238); carbamoyl-phosphate synthase small subunit: carA (GLE_2237).
Step 2: Carbamoyl phosphate => N-Carbamoyl-L-aspartate. Carbamoyl phosphate + L-Aspartate <=> Orthophosphate + N-Carbamoyl-L-aspartate (R01397, EC 2.1.3.2). Catalysed by aspartate carbamoyltransferase catalytic subunit: pyrB (GLE_1179).
Step 3: N-Carbamoyl-L-aspartate => (S)-Dihydroorotate. (S)-Dihydroorotate + H2O <=> N-Carbamoyl-L-aspartate (R01993, EC 3.5.2.3). Catalysed by dihydroorotase: pyrC (GLE_1824).
Step 4: (S)-Dihydroorotate => Orotate. (S)-Dihydroorotate + Quinone <=> Orotate + Hydroquinone (R01868, EC 1.3.5.2). Catalysed by dihydroorotate dehydrogenase: pyrD (GLE_1758).
Step 5: Orotate + 5-Phospho-alpha-D-ribose 1-diphosphate => Orotidine 5'-phosphate. Orotidine 5'-phosphate + Diphosphate <=> Orotate + 5-Phospho-alpha-D-ribose 1-diphosphate (R01870, EC 2.4.2.10). Catalysed by orotate phosphoribosyltransferase: pyrE (GLE_0257).
Step 6: Orotidine 5'-phosphate => UMP. Orotidine 5'-phosphate <=> UMP + CO2 (R00965, EC 4.1.1.23). Catalysed by orotidine-5'-phosphate decarboxylase: pyrF (GLE_4166).

## Reaction sequence 17 (genes listed for only part of it)
Step 1: Sulfur-carrier protein => Adenylyl-[sulfur-carrier protein]. Reaction R07459. No gene is listed for this step.
Step 2: Adenylyl-[sulfur-carrier protein] => Thiocarboxy-[sulfur-carrier protein]. Reaction R07461. No gene is listed for this step.
Step 3: New starting compound: Glycine => Iminoglycine. Glycine + Oxygen <=> Iminoglycine + Hydrogen peroxide (R07463, EC 1.4.3.19). Catalysed by glycine oxidase: GLE_2641.
Step 4: 1-Deoxy-D-xylulose 5-phosphate + Iminoglycine + Thiocarboxy-[sulfur-carrier protein] => 2-[(2R,5Z)-2-Carboxy-4-methylthiazol-5(2H)-ylidene]ethyl phosphate. 1-Deoxy-D-xylulose 5-phosphate + Iminoglycine + Thiocarboxy-[sulfur-carrier protein] <=> 2-[(2R,5Z)-2-Carboxy-4-methylthiazol-5(2H)-ylidene]ethyl phosphate + Sulfur-carrier protein + 2 H2O (R10247, EC 2.8.1.10). Catalysed by thiazole synthase: thiG (GLE_1006).
Step 5: 2-[(2R,5Z)-2-Carboxy-4-methylthiazol-5(2H)-ylidene]ethyl phosphate => 2-(2-Carboxy-4-methylthiazol-5-yl)ethyl phosphate. Reaction R09977. No gene is listed for this step.
Step 6: New starting compound: Aminoimidazole ribotide => 4-Amino-2-methyl-5-(phosphooxymethyl)pyrimidine. Aminoimidazole ribotide + S-Adenosyl-L-methionine <=> 4-Amino-2-methyl-5-(phosphooxymethyl)pyrimidine + 5'-Deoxyadenosine + L-Methionine + Formate + CO (R03472, EC 4.1.99.17). Catalysed by phosphomethylpyrimidine synthase: thiC (GLE_0835).
Step 7: 4-Amino-2-methyl-5-(phosphooxymethyl)pyrimidine => 4-Amino-5-hydroxymethyl-2-methylpyrimidine diphosphate. ATP + 4-Amino-2-methyl-5-(phosphooxymethyl)pyrimidine <=> ADP + 4-Amino-5-hydroxymethyl-2-methylpyrimidine diphosphate (R04509, EC 2.7.4.7). Catalysed by hydroxymethylpyrimidine/phosphomethylpyrimidine kinase: thiD (GLE_3189).
Step 8: 4-Amino-5-hydroxymethyl-2-methylpyrimidine diphosphate + 2-(2-Carboxy-4-methylthiazol-5-yl)ethyl phosphate => Thiamin monophosphate. 4-Amino-5-hydroxymethyl-2-methylpyrimidine diphosphate + 2-(2-Carboxy-4-methylthiazol-5-yl)ethyl phosphate <=> Thiamin monophosphate + Diphosphate + CO2 (R10712, EC 2.5.1.3). Catalysed by thiamine-phosphate pyrophosphorylase: thiE (GLE_0874).
Step 9: Thiamin monophosphate => Thiamin diphosphate. ATP + Thiamin monophosphate <=> ADP + Thiamin diphosphate (R00617, EC 2.7.4.16). Catalysed by thiamine-monophosphate kinase: thiL (GLE_4149).

## Reaction sequence 18 (genes listed for only part of it)
Step 1: D-Erythrose 4-phosphate <=> 4-Phospho-D-erythronate. Reaction R01825. No gene is listed for this step.
Step 2: 4-Phospho-D-erythronate <=> 2-Oxo-3-hydroxy-4-phosphobutanoate. Reaction R04210. No gene is listed for this step.
Step 3: 2-Oxo-3-hydroxy-4-phosphobutanoate <=> O-Phospho-4-hydroxy-L-threonine. O-Phospho-4-hydroxy-L-threonine + 2-Oxoglutarate <=> 2-Oxo-3-hydroxy-4-phosphobutanoate + L-Glutamate (R05085, EC 2.6.1.52). Catalysed by phosphoserine aminotransferase: serC (GLE_2984).
Step 4: O-Phospho-4-hydroxy-L-threonine => 2-Amino-3-oxo-4-phosphonooxybutyrate. O-Phospho-4-hydroxy-L-threonine + NAD+ <=> 2-Amino-3-oxo-4-phosphonooxybutyrate + NADH + H+ (R05681, EC 1.1.1.262). Catalysed by 4-hydroxythreonine-4-phosphate dehydrogenase: pdxA (GLE_3912).
Step 5: 2-Amino-3-oxo-4-phosphonooxybutyrate => 3-Amino-2-oxopropyl phosphate. 2-Amino-3-oxo-4-phosphonooxybutyrate <=> 3-Amino-2-oxopropyl phosphate + CO2 (R07406, EC 1.1.1.262). Catalysed by 4-hydroxythreonine-4-phosphate dehydrogenase: pdxA.
Step 6: 3-Amino-2-oxopropyl phosphate => Pyridoxine phosphate. 3-Amino-2-oxopropyl phosphate + 1-Deoxy-D-xylulose 5-phosphate <=> Pyridoxine phosphate + Orthophosphate + 2 H2O (R05838, EC 2.6.99.2). Catalysed by pyridoxine 5-phosphate synthase: pdxJ (GLE_5323).
Step 7: Pyridoxine phosphate => Pyridoxal phosphate. Pyridoxine phosphate + Oxygen <=> Hydrogen peroxide + Pyridoxal phosphate (R00278, EC 1.4.3.5). Catalysed by pyridoxamine 5'-phosphate oxidase: pdxH (GLE_1154).

## Reaction sequence 19 (genes listed for only part of it)
Step 1: L-Valine <=> 3-Methyl-2-oxobutanoic acid. L-Valine + 2-Oxoglutarate <=> 3-Methyl-2-oxobutanoic acid + L-Glutamate (R01214, EC 2.6.1.42). Catalysed by branched-chain amino acid aminotransferase: ilvE (GLE_0821), ilvE (GLE_1025).
Step 2: 3-Methyl-2-oxobutanoic acid => 2-Dehydropantoate. 5,10-Methylenetetrahydrofolate + 3-Methyl-2-oxobutanoic acid + H2O <=> Tetrahydrofolate + 2-Dehydropantoate (R01226, EC 2.1.2.11). Catalysed by 3-methyl-2-oxobutanoate hydroxymethyltransferase: panB (GLE_3176).
Step 3: 2-Dehydropantoate => (R)-Pantoate. Reaction R02472. No gene is listed for this step.
Step 4: New starting compound: L-Aspartate => beta-Alanine. L-Aspartate <=> beta-Alanine + CO2 (R00489, EC 4.1.1.11). Catalysed by aspartate 1-decarboxylase: panD (GLE_3173).
Step 5: (R)-Pantoate + beta-Alanine => Pantothenate. ATP + (R)-Pantoate + beta-Alanine <=> AMP + Diphosphate + Pantothenate (R02473, EC 6.3.2.1). Catalysed by pantoate--beta-alanine ligase: panC (GLE_3174).

## Reaction sequence 20 (genes listed for only part of it)
Step 1: Tetrahydrofolate => 5,10-Methylenetetrahydrofolate. 5,10-Methylenetetrahydrofolate + Glycine + H2O <=> Tetrahydrofolate + L-Serine (R00945, EC 2.1.2.1). Catalysed by glycine hydroxymethyltransferase: glyA (GLE_4161).
Step 2: 5,10-Methylenetetrahydrofolate <=> 5,10-Methenyltetrahydrofolate. 5,10-Methylenetetrahydrofolate + NADP+ <=> 5,10-Methenyltetrahydrofolate + NADPH (R01220, EC 1.5.1.5). Catalysed by methylenetetrahydrofolate dehydrogenase (NADP+) / methenyltetrahydrofolate cyclohydrolase: GLE_2895.
Step 3: 5,10-Methenyltetrahydrofolate <=> 10-Formyltetrahydrofolate. 5,10-Methenyltetrahydrofolate + H2O <=> 10-Formyltetrahydrofolate + H+ (R01655, EC 3.5.4.9). Catalysed by methylenetetrahydrofolate dehydrogenase (NADP+) / methenyltetrahydrofolate cyclohydrolase: GLE_2895.
Step 4: 10-Formyltetrahydrofolate => Tetrahydrofolate. Reaction R00943. No gene is listed for this step.

## Further reactions
* Cobyrinate => Cob(II)yrinate a,c diamide. Cobyrinate + 2 L-Glutamine + 2 ATP + 2 H2O <=> Cob(II)yrinate a,c diamide + 2 L-Glutamate + 2 ADP + 2 Orthophosphate (R05815, EC 6.3.5.11). Catalysed by cobyrinic acid a,c-diamide synthase: cobB (GLE_4088).
* 1,4-Dihydroxy-2-naphthoyl-CoA => 1,4-Dihydroxy-2-naphthoate. 1,4-Dihydroxy-2-naphthoyl-CoA + H2O <=> 1,4-Dihydroxy-2-naphthoate + CoA (R07262, EC 3.1.2.28). Catalysed by 1,4-dihydroxy-2-naphthoyl-CoA hydrolase: GLE_5187.
* Hydrogenobyrinate => Hydrogenobyrinate a,c diamide. Hydrogenobyrinate + 2 L-Glutamine + 2 ATP + 2 H2O <=> Hydrogenobyrinate a,c diamide + 2 Orthophosphate + 2 L-Glutamate + 2 ADP (R05224, EC 6.3.5.9). Catalysed by cobyrinic acid a,c-diamide synthase: cobB.
* Demethylmenaquinol => Menaquinol. Demethylmenaquinol + S-Adenosyl-L-methionine <=> Menaquinol + S-Adenosyl-L-homocysteine (R09736, EC 2.1.1.163). Catalysed by demethylmenaquinone methyltransferase / 2-methoxy-6-polyprenyl-1,4-benzoquinol methylase: ubiE.
* Coproporphyrin III => Fe-coproporphyrin III. Fe-coproporphyrin III + 2 H+ <=> Coproporphyrin III + Fe2+ (R11329, EC 4.99.1.9). Catalysed by protoporphyrin/coproporphyrin ferrochelatase: hemH.
* D-Glucose 1-phosphate => UDP-glucose. UTP + D-Glucose 1-phosphate <=> Diphosphate + UDP-glucose (R00289, EC 2.7.7.9). Catalysed by UTP--glucose-1-phosphate uridylyltransferase: galU (GLE_2919).
* UDP-glucose => UDP-glucuronate. UDP-glucose + H2O + 2 NAD+ <=> UDP-glucuronate + 2 NADH + 2 H+ (R00286, EC 1.1.1.22). Catalysed by UDPglucose 6-dehydrogenase: ugd (GLE_2703).
* Thiamin monophosphate => Thiamine. Thiamin monophosphate + H2O <=> Thiamine + Orthophosphate (R02135, EC 3.1.3.1). Catalysed by alkaline phosphatase: GLE_1439, GLE_4402.
* 8-Amino-7-(carboxyamino)nonanoate => Dethiobiotin. 8-Amino-7-(carboxyamino)nonanoate + ATP <=> Dethiobiotin + ADP + Orthophosphate (R12934, EC 6.3.3.3). Catalysed by dethiobiotin synthetase: bioD.
* 2-Methyl-6-solanyl-1,4-benzoquinol => Plastoquinol-9. S-Adenosyl-L-methionine + 2-Methyl-6-solanyl-1,4-benzoquinol <=> S-Adenosyl-L-homocysteine + Plastoquinol-9 (R10709, EC 2.1.1.295). Catalysed by MPBQ/MSBQ methyltransferase: GLE_2516.
* Chorismate => 4-Amino-4-deoxychorismate. Chorismate + L-Glutamine <=> 4-Amino-4-deoxychorismate + L-Glutamate (R01716, EC 2.6.1.85). Catalysed by para-aminobenzoate synthetase: pabB (GLE_5441).
* 4-Amino-4-deoxychorismate => 4-Aminobenzoate. 4-Amino-4-deoxychorismate <=> 4-Aminobenzoate + Pyruvate (R05553, EC 4.1.3.38). Catalysed by 4-amino-4-deoxychorismate lyase: GLE_1695.
* 2-Methyl-6-phytylquinol => 2,3-Dimethyl-5-phytylquinol. 2-Methyl-6-phytylquinol + S-Adenosyl-L-methionine <=> 2,3-Dimethyl-5-phytylquinol + S-Adenosyl-L-homocysteine (R07501, EC 2.1.1.295). Catalysed by MPBQ/MSBQ methyltransferase: GLE_2516.
* Phylloquinone => Phylloquinol. Phylloquinone + NADH + H+ <=> Phylloquinol + NAD+ (R03816, EC 1.6.5.2). Catalysed by NAD(P)H dehydrogenase (quinone): GLE_1517, GLE_2734; NAD(P)H dehydrogenase (quinone): wrbA (GLE_1091), wrbA (GLE_3831).
* Heme => Heme O. Heme + H2O + trans,trans-Farnesyl diphosphate <=> Heme O + Diphosphate (R07411, EC 2.5.1.141). Catalysed by heme o synthase: cyoE (GLE_0295).
* Heme O => Heme A. Heme O + H2O + 2 Acceptor <=> Heme A + 2 Reduced acceptor (R07412, EC 1.17.99.9). Catalysed by heme a synthase: GLE_0294.
* GTP => 7,8-Dihydroneopterin 3'-triphosphate. GTP + H2O <=> 7,8-Dihydroneopterin 3'-triphosphate + Formate (R00424, EC 3.5.4.16). Catalysed by GTP cyclohydrolase IA: folE; GTP cyclohydrolase IB: GLE_1820.
* 7,8-Dihydroneopterin 3'-triphosphate => 6-Pyruvoyltetrahydropterin. 7,8-Dihydroneopterin 3'-triphosphate <=> 6-Pyruvoyltetrahydropterin + Triphosphate (R04286, EC 4.2.3.12). Catalysed by 6-pyruvoyltetrahydropterin/6-carboxytetrahydropterin synthase: queD (GLE_0720).
* 4-Methyl-5-(2-phosphooxyethyl)thiazole + 4-Amino-5-hydroxymethyl-2-methylpyrimidine diphosphate => Thiamin monophosphate. 4-Amino-5-hydroxymethyl-2-methylpyrimidine diphosphate + 4-Methyl-5-(2-phosphooxyethyl)thiazole <=> Diphosphate + Thiamin monophosphate (R03223, EC 2.5.1.3). Catalysed by thiamine-phosphate pyrophosphorylase: thiE.
* Menaquinone => Menaquinol. Menaquinone + H+ + NADH <=> Menaquinol + NAD+ (R02964, EC 1.6.5.2). Catalysed by NAD(P)H dehydrogenase (quinone): GLE_1517, GLE_2734; NAD(P)H dehydrogenase (quinone): wrbA.
* NAD+ => NADP+. ATP + NAD+ <=> ADP + NADP+ (R00104, EC 2.7.1.23). Catalysed by NAD+ kinase: ppnk (GLE_2690).
* Dihydrofolate <=> Folate. Dihydrofolate + NAD+ <=> Folate + NADH + H+ (R02235, EC 1.5.1.3). Catalysed by dihydrofolate reductase: folA.
* Folate => Tetrahydrofolate. Tetrahydrofolate + 2 NAD+ <=> Folate + 2 NADH + 2 H+ (R00937, EC 1.5.1.3). Catalysed by dihydrofolate reductase: folA.
* Tetrahydrofolate <=> THF-L-glutamate. ATP + Tetrahydrofolate + L-Glutamate <=> ADP + Orthophosphate + THF-L-glutamate (R00942, EC 6.3.2.17). Catalysed by dihydrofolate synthase / folylpolyglutamate synthase: folC.
* Folate => Tetrahydrofolate. Tetrahydrofolate + 2 NADP+ <=> Folate + 2 NADPH + 2 H+ (R00940, EC 1.5.1.3). Catalysed by dihydrofolate reductase: folA.
* Dihydrofolate <=> Folate. Dihydrofolate + NADP+ <=> Folate + NADPH + H+ (R02236, EC 1.5.1.3). Catalysed by dihydrofolate reductase: folA.
* UDP-glucuronate <=> UDP-D-galacturonate (R01385, EC 5.1.3.6). Catalysed by UDP-glucuronate 4-epimerase: GLE_0173.
* 4-Amino-5-hydroxymethyl-2-methylpyrimidine => 4-Amino-2-methyl-5-(phosphooxymethyl)pyrimidine. ATP + 4-Amino-5-hydroxymethyl-2-methylpyrimidine <=> ADP + 4-Amino-2-methyl-5-(phosphooxymethyl)pyrimidine (R03471, EC 2.7.1.49). Catalysed by hydroxymethylpyrimidine/phosphomethylpyrimidine kinase: thiD.
* Enzyme N6-(dihydrolipoyl)lysine <=> Enzyme N6-(lipoyl)lysine. Enzyme N6-(dihydrolipoyl)lysine + NAD+ <=> Enzyme N6-(lipoyl)lysine + NADH + H+ (R07618, EC 1.8.1.4). Catalysed by dihydrolipoyl dehydrogenase: GLE_0677, GLE_2725.
* L-Methionine => S-Adenosyl-L-methionine. Orthophosphate + Diphosphate + S-Adenosyl-L-methionine <=> ATP + L-Methionine + H2O (R00177, EC 2.5.1.6). Catalysed by S-adenosylmethionine synthetase: metK (GLE_1041).
* Cob(I)alamin => Cobamide coenzyme. ATP + Cob(I)alamin <=> Triphosphate + Cobamide coenzyme (R01492, EC 2.5.1.17). Catalysed by cob(I)alamin adenosyltransferase: GLE_3907; cob(I)alamin adenosyltransferase: cobO.
* Biopterin => Tetrahydrobiopterin. Tetrahydrobiopterin + 2 NADP+ <=> Biopterin + 2 NADPH + 2 H+ (R01812, EC 1.5.1.33). Catalysed by pteridine reductase: GLE_3011.
* 3-(4-Hydroxyphenyl)pyruvate => Homogentisate. 3-(4-Hydroxyphenyl)pyruvate + Oxygen <=> Homogentisate + CO2 (R02521, EC 1.13.11.27). Catalysed by 4-hydroxyphenylpyruvate dioxygenase: hppD (GLE_4305).
* L-Cysteine => [Enzyme]-S-sulfanylcysteine. [Enzyme]-cysteine + L-Cysteine <=> [Enzyme]-S-sulfanylcysteine + L-Alanine (R07460, EC 2.8.1.7). Catalysed by cysteine desulfurase: iscS (GLE_5484).
* Biopterin => 7,8-Dihydrobiopterin. 7,8-Dihydrobiopterin + NADP+ <=> Biopterin + NADPH + H+ (R12644, EC 1.5.1.33). Catalysed by pteridine reductase: GLE_3011.
* 7,8-Dihydrobiopterin => Tetrahydrobiopterin. Tetrahydrobiopterin + NADP+ <=> 7,8-Dihydrobiopterin + NADPH + H+ (R11765, EC 1.5.1.3, 1.5.1.33). Catalysed by dihydrofolate reductase: folA; pteridine reductase: GLE_3011.
* THF-polyglutamate <=> THF-polyglutamate. ATP + THF-polyglutamate(n) + L-Glutamate <=> ADP + Orthophosphate + THF-polyglutamate(n+1) (R04241, EC 6.3.2.17). Catalysed by dihydrofolate synthase / folylpolyglutamate synthase: folC.

This pathway is Biosynthesis of cofactors - Lysobacter enzymogenes C3.
KEGG pathway lez01240

## Modules complete in this genome
* Riboflavin biosynthesis, plants and bacteria, GTP => riboflavin/FMN/FAD (M00125)
* Tetrahydrofolate biosynthesis, GTP => THF (M00126)
* Adenine ribonucleotide biosynthesis, IMP => ADP,ATP (M00049)
* Pyrimidine ribonucleotide biosynthesis, UMP => UDP/UTP,CDP/CTP (M00052)
* Glutathione biosynthesis, glutamate => glutathione (M00118)
* Coenzyme A biosynthesis, pantothenate => CoA (M00120)
* Heme biosynthesis, plants and bacteria, glutamate => heme (M00121)
* Cobalamin biosynthesis, cobyrinate a,c-diamide => cobalamin (M00122)
* Biotin biosynthesis, pimeloyl-ACP/CoA => biotin (M00123)
* Siroheme biosynthesis, glutamyl-tRNA => siroheme (M00846)
* Lipoic acid biosynthesis, plants and bacteria, octanoyl-ACP => dihydrolipoyl-E2/H (M00881)
* Molybdenum cofactor biosynthesis, GTP => molybdenum cofactor (M00880)
